Gut microbiome atlas model msp_0744: Histidine metabolism
Organism: Acidaminococcus sp. CAG:542 (metagenomic species pangenome msp_0744)
13 reactions.
The model file names no subsystems; reactions are grouped by the subsystem or pathway that their identifiers have in BiGG, VMH, KEGG or MetaCyc, so a group may be only a fragment of its pathway.

1. 1-(5-Phospho-D-ribosyl)-ATP:pyrophosphate phosphoribosyl-transferase (rxn00789), EC 2.4.2.17
   ATP + PRPP => PPi + Phosphoribosyl-ATP  (cytosol)

2. Phosphoribosyl-ATP pyrophosphohydrolase (rxn02834), EC 3.6.1.31
   H2O + Phosphoribosyl-ATP => PPi + Phosphoribosyl-AMP  (cytosol)

3. 1-(5-phospho-D-ribosyl)-AMP 1,6-hydrolase (rxn02835), EC 3.5.4.19
   H2O + Phosphoribosyl-AMP <=> phosphoribosylformiminoaicar-phosphate  (cytosol)

4. N-(5'-Phospho-D-ribosylformimino)-5-amino-1- (rxn03175), EC 5.3.1.16
   phosphoribosylformiminoaicar-phosphate <=> phosphoribulosylformimino-AICAR-phosphate  (cytosol)

5. Imidazole-glycerol-3-phosphate synthase (rxn03135), EC 2.4.2.-, 4.1.3.-, 4.3.2.10
   L-Glutamine + phosphoribulosylformimino-AICAR-phosphate => L-Glutamate + H+ + D-erythro-imidazol-glycerol-phosphate + AICAR  (cytosol)

6. 5-Formiminotetrahydrofolate:L-glutamate N-formiminotransferase (rxn01641), EC 2.1.2.5
   L-Glutamate + 5-Formiminotetrahydrofolate <=> Tetrahydrofolate + N-Formimino-L-glutamate  (cytosol)

7. 5-Amino-2-oxopentanoate:2-oxoglutarate aminotransferase (rxn02320), EC 2.6.1.9
   2-Oxoglutarate + L-histidinol-phosphate <=> L-Glutamate + imidazole acetol-phosphate  (cytosol)

8. D-erythro-1-(Imidazol-4-yl)glycerol 3-phosphate hydro-lyase (rxn02473), EC 4.2.1.19
   D-erythro-imidazol-glycerol-phosphate => H2O + imidazole acetol-phosphate  (cytosol)

9. L-Histidine ammonia-lyase (rxn00867), EC 4.3.1.3
   L-Histidine <=> NH3 + Urocanate  (cytosol)

10. 4-imidazolone-5-propanoate amidohydrolase (rxn01642), EC 3.5.2.7
   H2O + 4-Imidazolone-5-propanoate => N-Formimino-L-glutamate  (cytosol)

11. 4,5-Dihydro-4-oxo-5-imidazolepropanoate hydro-lyase (rxn02085), EC 4.2.1.49
   4-Imidazolone-5-propanoate => H2O + Urocanate  (cytosol)

12. L-Histidinol-phosphate phosphohydrolase (rxn02160), EC 3.1.3.15
   H2O + L-histidinol-phosphate => Phosphate + H+ + L-Histidinol  (cytosol)

13. Imidazole acetaldehyde:NAD+ oxidoreductase (rxn02853), EC 1.2.1.3
   H2O + NAD + Imidazole acetaldehyde => NADH + 2 H+ + 4-Imidazoleacetate  (cytosol)